One subsystem of AGORA2 Escherichia coli O104 H4 str Ec12 0466, a genome-scale metabolic model of Escherichia coli O104 H4 str Ec12 0466, version 2.01: 33 reactions and 53 genes.

reaction | equation | compartment | EC | gene rule | PMID
Alditol:NADP+ 1-oxidoreductase | Glycitol + NADP+ <-> Aldose + H+ + NADPH | cytosol | - | WP_001058807.1 | -
Alditol:NAD+ 1-oxidoreductase | Glycitol + NAD+ <-> Aldose + H+ + NADH | cytosol | - | WP_001058807.1 | -
alpha-D-Glucose:NADP+ 1-oxidoreductase | NADP+ + D-glucitol <-> D-glucose + H+ + NADPH | cytosol | - | WP_001058807.1 | -
xylose isomerase | D-glucose <-> D-Fructose | cytosol | 5.3.1.5 | (WP_001149592.1 or AK818_RS13795) or (WP_000789986.1 or AK818_RS16575) | -
D-Fructose 2-phosphate phosphatase | beta-D-Fructose 2-phosphate + H2O <-> D-Fructose + H+ + phosphate | cytosol | - | WP_001299673.1 | -
Hexokinase (D-Fructose:ATP) | ATP + D-Fructose -> ADP + D-Fructose 6-phosphate + H+ | cytosol | 2.7.1.1, 2.7.1.4 | - | -
ADP:D-fructose-6-phosphate 1-phosphotransferase | ADP + D-Fructose 6-phosphate <-> AMP + D-Fructose 1,6-bisphosphate + H+ | cytosol | - | WP_001300603.1 or WP_000160872.1 or AK818_RS15095 or WP_000350265.1 or AK818_RS18220 | -
mannitol-1-phosphate 5-dehydrogenase | D-Mannitol 1-phosphate + NAD+ <-> D-Fructose 6-phosphate + H+ + NADH | cytosol | 1.1.1.17 | (WP_071589002.1 or WP_000645424.1 or WP_071525581.1 or AK818_RS13990 or WP_071524575.1) or (WP_071525581.1 or WP_071589002.1 or WP_000645424.1 or WP_071524575.1 or AK818_RS13990) | -
Mannose-6-Phosphate Isomerase | D-Mannose 6-phosphate <-> D-Fructose 6-phosphate | cytosol | 5.3.1.8 | WP_001170701.1 or AK818_RS02275 or AK818_RS05405 | -
sorbitol-6-phosphate dehydrogenase | NAD+ + D-Sorbitol 6-phosphate <-> D-Fructose 6-phosphate + H+ + NADH | cytosol | 1.1.1.140 | AK818_RS08665 or AK818_RS08665 | -
Ketohexokinase | ATP + D-Fructose -> ADP + D-Fructose 1-phosphate + H+ | cytosol | 2.7.1.3 | AK818_RS16300 | -
D-Fructose 1-Phosphate D-Glyceraldehyde-3-Phosphate-Lyase | D-Fructose 1-phosphate <-> Dihydroxyacetone phosphate + D-Glyceraldehyde | cytosol | 4.1.2.13 | AK818_RS09895 | -
L-fuculose 1-phosphate aldolase | L-Fuculose 1-phosphate <-> Dihydroxyacetone phosphate + (S)-lactaldehyde | cytosol | 4.1.2.17 | AK818_RS09200 or AK818_RS11425 | -
Rhamnulose-1-phosphate aldolase | L-Rhamnulose 1-phosphate <-> Dihydroxyacetone phosphate + (S)-lactaldehyde | cytosol | 4.1.2.19 | WP_001179764.1 or AK818_RS15880 | -
Triokinase | ATP + D-Glyceraldehyde -> ADP + Glyceraldehyde 3-phosphate + H+ | cytosol | 2.7.1.28 | WP_001299416.1 or AK818_RS21580 or WP_000706355.1 | -
alpha-D-mannosyl-3-phosphoglycerate phosphohydrolase | 2-(alpha-D-Mannosyl)-3-phosphoglycerate + H2O <-> H+ + 2(alpha-D-Mannosyl)-D-glycerate + phosphate | cytosol | - | WP_000213425.1 | -
ATP:erythritol 4-phosphotransferase | ATP + Erythritol <-> ADP + D-Erythritol 4-phosphate | cytosol | - | AK818_RS16005 or WP_000136788.1 | -
Fructose-2, 6-Bisphosphate 2-Phosphatase | beta-D-fructofuranose 2,6-bisphosphate(4-) + H2O -> D-Fructose 6-phosphate + phosphate | cytosol | 3.1.3.46 | AK818_RS21420 | -
L-fucose isomerase | L-fucose <-> L-fuculose | cytosol | 5.3.1.25 | WP_000724173.1 or AK818_RS09210 | -
L-fuculokinase | ATP + L-fuculose -> ADP + L-Fuculose 1-phosphate + H+ | cytosol | 2.7.1.51 | WP_000808376.1 or AK818_RS09215 | -
Fucokinase | ATP + L-fucose -> ADP + L-Fucose 1-phosphate + H+ | cytosol | 2.7.1.52 | AK818_RS06010 or WP_000091263.1 | -
Hexokinase (D-Mannose:ATP) | ATP + D-Mannose -> ADP + H+ + D-Mannose 6-phosphate | cytosol | 2.7.1.1, 2.7.1.7 | - | -
Phosphomannomutase | D-Mannose 1-phosphate <-> D-Mannose 6-phosphate | cytosol | 5.4.2.8 | AK818_RS05400 | -
Mannose-1-Phosphate Guanylyltransferase (GDP) | GDP + H+ + D-Mannose 1-phosphate -> GDP-alpha-D-mannose(2-) + phosphate | cytosol | 2.7.7.22 | AK818_RS05405 or AK818_RS05405 | -
GDP-D-Mannose Dehydratase | GDP-alpha-D-mannose(2-) -> GDP-4-dehydro-6-deoxy-alpha-D-mannose(2-) + H2O | cytosol | 4.2.1.47 | WP_000048190.1 or AK818_RS05425 | -
GDP-L-Fucose Synthase | GDP-4-dehydro-6-deoxy-alpha-D-mannose(2-) + H+ + NADPH -> GDP-L-fucose(2-) + NADP+ | cytosol | 1.1.1.271 | AK818_RS05420 | -
Alpha-galactosidase (EC 3.2.1.22) | H2O + mannotriose (beta-1,4) <-> D-Galactose + Melibiose | cytosol | 3.2.1.22 | AK818_RS17055 | -
mannitol 1 phosphatase | H2O + D-Mannitol 1-phosphate -> D-Mannitol + phosphate | cytosol | - | AK818_RS24175 | -
L-rhamnose isomerase | L-Rhamnose <-> L-Rhamnulose | cytosol | 5.3.1.14 | (AK818_RS15885 or WP_001325794.1) or (WP_001325794.1 or AK818_RS15885) | -
rhamnulokinase | ATP + L-Rhamnulose -> ADP + H+ + L-Rhamnulose 1-phosphate | cytosol | 2.7.1.5 | AK818_RS15890 or WP_000144118.1 | -
salicylaldehyde:NAD+ oxidoreductase | H2O + NAD+ + Salicylaldehyde <-> 2 H+ + NADH + Salicylic acid, o-Hydroxybenzoic acid | cytosol | - | WP_000799956.1 or AK818_RS12905 or WP_001289162.1 | -
L-sorbose 1-phosphate reductase | NADPH + L-Sorbose 1-phosphate <-> NADP+ + D-Sorbitol 6-phosphate | cytosol | 1.1.1.- | WP_000853221.1 | -
Xylitol:NADP+ oxidoreductase | NADP+ + xylitol <-> H+ + NADPH + aldehydo-D-xylose | cytosol | 1.1.1.179 | WP_001058807.1 | -

Subsystem: Fructose and mannose metabolism